pcyn (Chenmengpin/computational-biology): Chorismate Biosynthesis;Shikimate biosynthesis
Organism: an organism or community that the file does not name
3 reactions and 2 genes.

1. chorismatesynthase (CHORS), EC 4.2.3.5
   5-O-(1-Carboxyvinyl)-3-phosphoshikimate => chorismate + Phosphate  (cytosol)
   Genes: PCYB_113480

2. anthranilatesynthase (ANS), EC 4.1.3.27
   chorismate + L-Glutamine => Anthranilate + L-Glutamate + H+ + Pyruvate  (cytosol)
   Genes: PCYB_111690

3. Chorismatepyruvatelyase (CHRPL), EC 4.1.3.40
   chorismate => 4-Hydroxybenzoate + Pyruvate  (cytosol)